AGORA2 Blautia nov ERR2230099: Tryptophan metabolism
Organism: Blautia nov ERR2230099
8 reactions and 7 genes.

1. anthranilate synthase, EC 4.1.3.27
   chorismate + L-glutamine → anthranilate + L-glutamate + H+ + Pyruvate  (cytosol)
   Genes: ERR2230099.contigs.RAST.CDS.703 and ERR2230099.contigs.RAST.CDS.704
   MetaNetX MNXR32743

2. anthranilate phosphoribosyltransferase, EC 2.4.2.18
   anthranilate + 5-Phospho-alpha-D-ribose 1-diphosphate → Diphosphate + N-(5-Phospho-D-ribosyl)anthranilate  (cytosol)
   Genes: ERR2230099.contigs.RAST.CDS.702
   MetaNetX MNXR68365

3. phosphoribosylanthranilate isomerase, EC 5.3.1.24
   N-(5-Phospho-D-ribosyl)anthranilate ⇌ 1-(2-Carboxyphenylamino)-1-deoxy-D-ribulose 5-phosphate  (cytosol)
   Genes: ERR2230099.contigs.RAST.CDS.700
   MetaNetX MNXR4422

4. indole-3-glycerol-phosphate synthase, EC 4.1.1.48
   1-(2-Carboxyphenylamino)-1-deoxy-D-ribulose 5-phosphate + H+ → C-(3-Indolyl)-glycerol 3-phosphate + CO2 + H2O  (cytosol)
   Genes: ERR2230099.contigs.RAST.CDS.701
   MetaNetX MNXR3091

5. tryptophan synthase (indoleglycerol phosphate), EC 4.2.1.20
   C-(3-Indolyl)-glycerol 3-phosphate + L-serine → Glyceraldehyde 3-phosphate + H2O + L-tryptophan  (cytosol)
   Genes: ERR2230099.contigs.RAST.CDS.699 and ERR2230099.contigs.RAST.CDS.698
   MetaNetX MNXR7565

6. (1S,2R)-1-C-(indol-3-yl)glycerol 3-phosphate, EC 4.2.1.20
   C-(3-Indolyl)-glycerol 3-phosphate ⇌ Glyceraldehyde 3-phosphate + Indole  (cytosol)
   Genes: ERR2230099.contigs.RAST.CDS.699 and ERR2230099.contigs.RAST.CDS.698
   MetaNetX MNXR9546

7. tryptophan synthase (indole), EC 4.2.1.122, 4.2.1.20
   Indole + L-serine → H2O + L-tryptophan  (cytosol)
   Genes: ERR2230099.contigs.RAST.CDS.699 and ERR2230099.contigs.RAST.CDS.698

8. anthranilate synthase 2, EC 4.1.3.27
   chorismate + Ammonium → anthranilate + H2O + H+ + Pyruvate  (cytosol)
   Genes: ERR2230099.contigs.RAST.CDS.704 and ERR2230099.contigs.RAST.CDS.703
   MetaNetX MNXR81688

Genes: ERR2230099.contigs.RAST.CDS.702, ERR2230099.contigs.RAST.CDS.703, ERR2230099.contigs.RAST.CDS.704, ERR2230099.contigs.RAST.CDS.701, ERR2230099.contigs.RAST.CDS.700, ERR2230099.contigs.RAST.CDS.699, ERR2230099.contigs.RAST.CDS.698